bg11-EX_photon_e159.35-EX_no3_e0.08-no_N_3d_28Context_Model (extrevaro/e-merlin): Inorganic Ion Transport and Metabolism
Organism: an organism or community that the file does not name
14 reactions and 48 genes.
The model file names no subsystems; reactions are grouped by the subsystem or pathway that their identifiers have in BiGG, VMH, KEGG or MetaCyc, so a group may be only a fragment of its pathway.

1. O2 transport via diffusion (periplasm) (O2tpp)
   O2 [periplasm] <-> O2 [cytosol]

2. Potassium transport in via proton symport (periplasm) (Kt2pp)
   H+ [periplasm] + Potassium [periplasm] -> H+ [cytosol] + Potassium [cytosol]
   Genes: SGL_RS09315 and SGL_RS13035 and SGL_RS16795

3. Sulfate transport via ABC system (periplasm) (SULabcpp), EC 3.6.3.25
   H2O [cytosol] + ATP C10H12N5O13P3 [cytosol] + Sulfate [periplasm] -> ADP C10H12N5O10P2 [cytosol] + H+ [cytosol] + Phosphate [cytosol] + Sulfate [cytosol]
   Genes: SGL_RS17140 and SGL_RS17150 and SGL_RS17155 and SGL_RS17160

4. Calcium (Ca+2) transport out via proton antiport (periplasm) (CA2t3pp)
   H+ [periplasm] + Calcium [cytosol] -> H+ [cytosol] + Calcium [periplasm]
   Genes: SGL_RS10015

5. Molybdate transport via ABC system (periplasm) (MOBDabcpp), EC 3.6.3.29
   H2O [cytosol] + ATP C10H12N5O13P3 [cytosol] + Molybdate [periplasm] -> ADP C10H12N5O10P2 [cytosol] + H+ [cytosol] + Phosphate [cytosol] + Molybdate [cytosol]
   Genes: SGL_RS16430 and SGL_RS16435

6. Iron (II) transport via ABC system (periplasm) (FE2abcpp)
   H2O [cytosol] + ATP C10H12N5O13P3 [cytosol] + Fe2+ [periplasm] -> ADP C10H12N5O10P2 [cytosol] + H+ [cytosol] + Phosphate [cytosol] + Fe2+ [cytosol]
   Genes: SGL_RS05125

7. Iron (III) transport via ABC system (periplasm to cytoplasm) (FE3abcpp), EC 3.6.3.30
   H2O [cytosol] + ATP C10H12N5O13P3 [cytosol] + Iron (Fe3+) [periplasm] -> ADP C10H12N5O10P2 [cytosol] + H+ [cytosol] + Phosphate [cytosol] + Iron (Fe3+) [cytosol]
   Genes: (SGL_RS03245 and SGL_RS10355 and SGL_RS12585 and SGL_RS15495) or (SGL_RS09035 and SGL_RS09040 and SGL_RS09045 and SGL_RS10355)

8. Sodium transport out via proton antiport (cytoplasm to periplasm) (NAt3pp)
   H+ [periplasm] + Sodium [cytosol] <-> H+ [cytosol] + Sodium [periplasm]
   Genes: SGL_RS04015 or SGL_RS08850 or SGL_RS11825 or SGL_RS14155 or SGL_RS14400 or SGL_RS14920

9. Magnesium (Mg+2) ABC transporter (ubtake, periplasm) (MG2uabcpp), EC 3.6.3.2
   H2O [cytosol] + ATP C10H12N5O13P3 [cytosol] + Magnesium [periplasm] -> ADP C10H12N5O10P2 [cytosol] + H+ [cytosol] + Phosphate [cytosol] + Magnesium [cytosol]
   Genes: SGL_RS06105 and SGL_RS13435

10. Phosphate transport via ABC system (uptake, periplasm) (PIuabcpp), EC 3.6.3.27
   H2O [cytosol] + ATP C10H12N5O13P3 [cytosol] + Phosphate [periplasm] -> ADP C10H12N5O10P2 [cytosol] + H+ [cytosol] + 2 Phosphate [cytosol]
   Genes: (SGL_RS08390 and SGL_RS08395 and SGL_RS08400 and SGL_RS08405) or (SGL_RS14180 and SGL_RS14185 and SGL_RS14190 and SGL_RS14195 and SGL_RS14200 and SGL_RS14205 and SGL_RS15060)

11. Zinc (Zn+2) ABC transporter, efflux (periplasm) (ZN2abcpp), EC 3.6.3.5
   H2O [cytosol] + ATP C10H12N5O13P3 [cytosol] + Zinc [cytosol] -> ADP C10H12N5O10P2 [cytosol] + H+ [cytosol] + Phosphate [cytosol] + Zinc [periplasm]
   Genes: SGL_RS16085 or SGL_RS16100

12. Zinc (Zn+2) transport via ABC system (periplasm) (ZNabcpp), EC 3.6.3.5
   H2O [cytosol] + ATP C10H12N5O13P3 [cytosol] + Zinc [periplasm] -> ADP C10H12N5O10P2 [cytosol] + H+ [cytosol] + Phosphate [cytosol] + Zinc [cytosol]
   Genes: SGL_RS04620 and SGL_RS04625 and SGL_RS04630

13. Cobalt (Co+2) ABC transporter (periplasm) (COBALT2abcpp)
   H2O [cytosol] + ATP C10H12N5O13P3 [cytosol] + Co2+ [cytosol] -> ADP C10H12N5O10P2 [cytosol] + H+ [cytosol] + Phosphate [cytosol] + Co2+ [periplasm]
   Genes: SGL_RS16085 or (SGL_RS08060 and SGL_RS10365 and SGL_RS13290 and SGL_RS14425 and SGL_RS14430 and SGL_RS14435)

14. Cobalt II transport via ABC system periplasm I (Cobalt2abcppI)
   H2O [cytosol] + ATP C10H12N5O13P3 [cytosol] + Co2+ [periplasm] -> ADP C10H12N5O10P2 [cytosol] + H+ [cytosol] + Phosphate [cytosol] + Co2+ [cytosol]
   Genes: SGL_RS08060 and SGL_RS10365 and SGL_RS13290 and SGL_RS14425 and SGL_RS14430 and SGL_RS14435